EMBL GEMs Hydrogenovibrio halophilus DSM 12350: Alternate Carbon Metabolism
Organism: Hydrogenovibrio halophilus DSM 12350
36 reactions and 38 genes.
The model file names no subsystems; reactions are grouped by the subsystem or pathway that their identifiers have in BiGG, VMH, KEGG or MetaCyc, so a group may be only a fragment of its pathway.

reaction | equation | compartment | EC | gene rule | PMID
S-Propane-1,2-diol facilitated transport | (S)-Propane-1,2-diol [extracellular space] ⇌ (S)-Propane-1,2-diol [cytosol] | several | - | - | -
Lacaldehyde reductase (S-propane-1,2-diol forming) | H+ + L-Lactaldehyde + NADH ⇌ (S)-Propane-1,2-diol + NAD+ | cytosol | 1.1.1.77 | WP_024850266.1 | -
5-dehydro-D-gluconate reductase | 5-Dehydro-D-gluconate + H+ + NADPH ⇌ D-Gluconate + NADP+ | cytosol | 1.1.1.69 | WP_024851076.1 | -
Gluconokinase | ATP + D-Gluconate → 6-Phospho-D-gluconate + ADP + H+ | cytosol | 2.7.1.12 | WP_024850571.1 | -
Arabinose-5-phosphate isomerase | D-Ribulose 5-phosphate ⇌ D-Arabinose 5-phosphate | cytosol | 5.3.1.13 | WP_024851734.1 | -
N-acetylmuramate 6-phosphate hydrolase | N-acetylmuramate 6-phosphate + H2O → N-Acetyl-D-glucosamine 6-phosphate + D-Lactate | cytosol | 4.2.1.126 | - | -
N-Acetylneuraminate lyase | N-Acetylneuraminate → N-Acetyl-D-mannosamine + Pyruvate | cytosol | 4.1.3.3 | - | -
Alcohol dehydrogenase (methanol) | Methanol + NAD+ ⇌ Formaldehyde + H+ + NADH | cytosol | 1.1.1.244 | WP_024852097.1 | -
Alcohol dehydrogenase (glycerol) | D-Glyceraldehyde + H+ + NADH ⇌ Glycerol + NAD+ | cytosol | 1.1.1.72 | WP_024850266.1 | -
L-fucose isomerase | D Arabinose ⇌ D-Ribulose | cytosol | 5.3.1.3 | WP_096761370.1 | -
3,5-cyclic-nucleotide phosphodiesterase | H2O + Cyclic diguanosine monophosphate → H+ + 5-Phosphoguanylyl(3->5)guanosine | cytosol | - | WP_024850105.1 or WP_024850137.1 or WP_024850160.1 or WP_024850243.1 or WP_024850622.1 or WP_024850962.1 or WP_024851046.1 or WP_024851584.1 or WP_084657351.1 | -
Glycerol-3-phosphate dehydrogenase (NADP) | Glycerol 3-phosphate + NADP+ ⇌ Dihydroxyacetone phosphate + H+ + NADPH | cytosol | 1.1.1.94 | WP_024851948.1 | -
Hydroxypyruvate reductase (NADH) | H+ + Hydroxypyruvate + NADH → (R)-Glycerate + NAD+ | cytosol | 1.1.1.81 | WP_024851661.1 | -
2-methylcitrate dehydratase | 2-Methylcitrate → Cis-2-Methylaconitate + H2O | cytosol | 4.2.1.79 | - | -
2-methylisocitrate dehydratase | Cis-2-Methylaconitate + H2O ⇌ Methylisocitrate | cytosol | 4.2.1.99 | WP_024851040.1 | -
Phosphoglycolate phosphatase | 2-Phosphoglycolate + H2O → Glycolate + Phosphate | cytosol | 3.1.3.18 | WP_024850298.1 or WP_024850567.1 or WP_024851124.1 or WP_024851502.1 | -
Glycolate oxidase | Glycolate + Ubiquinone-8 → Glyoxylate + Ubiquinol-8 | cytosol | - | (WP_024851960.1 and WP_024851961.1) or (WP_024851960.1 and WP_024851961.1 and WP_024851962.1) | -
Glycolate oxidase | Glycolate + Menaquinone 8 → Glyoxylate + Menaquinol 8 | cytosol | - | (WP_024851960.1 and WP_024851961.1) or (WP_024851960.1 and WP_024851961.1 and WP_024851962.1) | -
Glycolate oxidase | 2-Demethylmenaquinone 8 + Glycolate → 2-Demethylmenaquinol 8 + Glyoxylate | cytosol | - | (WP_024851960.1 and WP_024851961.1) or (WP_024851960.1 and WP_024851961.1 and WP_024851962.1) | -
Phosphoglucomutase | D-Glucose 1-phosphate ⇌ D-Glucose 6-phosphate | cytosol | 5.4.2.5 | WP_024851952.1 or WP_024852049.1 | -
Phosphomannomutase | D-Mannose 1-phosphate ⇌ D-Mannose 6-phosphate | cytosol | 5.4.2.8 | WP_024851899.1 or WP_051453433.1 | -
Mannose-6-phosphate isomerase | D-Mannose 6-phosphate ⇌ D-Fructose 6-phosphate | cytosol | 5.3.1.8 | WP_051453433.1 | -
Pyruvate synthase | 2-Oxobutanoate + CoA + Ferredoxin (oxidized form 4:2) ⇌ CO2 + H+ + Propanoyl-CoA + Ferredoxin (reduced form 4:2) | cytosol | - | - | -
Phosphate acetyltransferase | Phosphate + Propanoyl-CoA → CoA + Propanoyl phosphate | cytosol | 2.3.1.8 | WP_024851562.1 | -
Propionate kinase | ADP + Propanoyl phosphate ⇌ ATP + Propionate (n-C3:0) | cytosol | 2.7.2.15 | WP_024851563.1 | -
Acetate-CoA ligase (ADP-forming) | ATP + CoA + Propionate (n-C3:0) → ADP + Phosphate + Propanoyl-CoA | cytosol | 6.2.1.13 | WP_024851020.1 | -
Sucrose hydrolyzing enzyme | H2O + Sucrose → D-Fructose + D-Glucose | cytosol | 3.2.1.48 | - | -
Hexokinase (D-fructose:ATP) | ATP + D-Fructose → ADP + D-Fructose 6-phosphate + H+ | cytosol | 2.7.1.4 | WP_024850645.1 or WP_024851597.1 | -
UDPglucose 4-epimerase | UDPglucose ⇌ UDPgalactose | cytosol | 5.1.3.2 | WP_024850595.1 | -
Amylomaltase (maltotriose) | Maltose + Maltotriose → D-Glucose + Maltotetraose | cytosol | 2.4.1.25 | WP_024851216.1 | -
Amylomaltase (maltotetraose) | Maltose + Maltotetraose → D-Glucose + Maltopentaose | cytosol | 2.4.1.25 | WP_024851216.1 | -
Amylomaltase (maltopentaose) | Maltose + Maltopentaose → D-Glucose + Maltohexaose | cytosol | 2.4.1.25 | WP_024851216.1 | -
Amylomaltase (maltohexaose) | Maltose + Maltohexaose → D-Glucose + Maltoheptaose | cytosol | 2.4.1.25 | WP_024851216.1 | -
Maltooligosyltrehalose synthase (maltopentaose) | Maltopentaose → Maltotriosyltrehalose | cytosol | - | - | -
Maltooligosyltrehalose trehalohydrolase (maltotriosyltrehalose) | H2O + Maltotriosyltrehalose → Maltotriose + Trehalose | cytosol | - | - | -
Maltose trehalose isomerase | Trehalose ⇌ Maltose | cytosol | 5.4.99.16 | WP_024850646.1 or WP_024850824.1 | -

Genes: WP_024851076.1, WP_024851734.1, WP_024851020.1, WP_024852097.1, WP_024850266.1, WP_024851216.1, WP_096761370.1, WP_024850105.1, WP_024850137.1, WP_024850160.1, WP_024850243.1, WP_024850622.1, WP_024850962.1, WP_024851046.1, WP_024851584.1, WP_084657351.1, WP_024851948.1, WP_024851960.1, WP_024851961.1, WP_024851962.1, WP_024850571.1, WP_024850645.1, WP_024851597.1, WP_024851661.1, WP_051453433.1, WP_024851040.1, WP_024850646.1, WP_024850824.1, WP_024850298.1, WP_024850567.1, WP_024851124.1, WP_024851502.1, WP_024851952.1, WP_024852049.1, WP_024851899.1, WP_024851563.1, WP_024851562.1, WP_024850595.1